Pathway: Nucleotide metabolism - Gymnodraco acuticeps
KEGG pathway gacu01232
Organism: Gymnodraco acuticeps (Eukaryotes > Animals > Fishes > other Teleostei)
Projected from a reference pathway through KEGG orthologs, so not all of it need apply to this organism.
Class: Pathway map

[Deoxyribonucleotide biosynthesis, ADP/GDP/CDP/UDP => dATP/dGTP/dCTP/dUTP (module M00053, complete in this genome)]
Step 1: ADP => dADP. dADP + Thioredoxin disulfide + H2O <=> Thioredoxin + ADP (R02017, EC 1.17.4.1). Catalysed by ribonucleoside-diphosphate reductase subunit M1: 117538480, 117552128; ribonucleoside-diphosphate reductase subunit M2: rrm2b (117536156), 117551829.
Step 2: dADP <=> dATP. ATP + dADP <=> ADP + dATP (R01137, EC 2.7.4.6). Catalysed by nucleoside-diphosphate kinase: nme6 (117533747), 117540287, nme3 (117544112), nme4 (117544153), 117549106, nme7 (117561560); adenylate/nucleoside-diphosphate kinase: ak9 (117537510).
Step 3: New starting compound: GDP => dGDP. dGDP + Thioredoxin disulfide + H2O <=> GDP + Thioredoxin (R02019, EC 1.17.4.1). Catalysed by ribonucleoside-diphosphate reductase subunit M1: 117538480, 117552128; ribonucleoside-diphosphate reductase subunit M2: rrm2b, 117551829.
Step 4: dGDP <=> dGTP. ATP + dGDP <=> ADP + dGTP (R01857, EC 2.7.4.6). Catalysed by nucleoside-diphosphate kinase: nme6, 117540287, nme3, nme4, 117549106, nme7; adenylate/nucleoside-diphosphate kinase: ak9.
Step 5: New starting compound: CDP => dCDP. dCDP + Thioredoxin disulfide + H2O <=> Thioredoxin + CDP (R02024, EC 1.17.4.1). Catalysed by ribonucleoside-diphosphate reductase subunit M1: 117538480, 117552128; ribonucleoside-diphosphate reductase subunit M2: rrm2b, 117551829.
Step 6: dCDP <=> dCTP. ATP + dCDP <=> ADP + dCTP (R02326, EC 2.7.4.6). Catalysed by nucleoside-diphosphate kinase: nme6, 117540287, nme3, nme4, 117549106, nme7; adenylate/nucleoside-diphosphate kinase: ak9.
Step 7: New starting compound: UDP <=> dUDP. dUDP + Thioredoxin disulfide + H2O <=> Thioredoxin + UDP (R02018, EC 1.17.4.1). Catalysed by ribonucleoside-diphosphate reductase subunit M1: 117538480, 117552128; ribonucleoside-diphosphate reductase subunit M2: rrm2b, 117551829.
Step 8: dUDP <=> dUTP. ATP + dUDP <=> ADP + dUTP (R02331, EC 2.7.4.6). Catalysed by nucleoside-diphosphate kinase: nme6, 117540287, nme3, nme4, 117549106, nme7; adenylate/nucleoside-diphosphate kinase: ak9.

[Pyrimidine deoxyribonucleotide biosynthesis, UDP => dTTP (module M00938, complete in this genome)]
Step 1: UDP <=> dUDP. Reaction R02018 (117538480, 117552128, rrm2b, 117551829), as in step 7 of module M00053.
Step 2: dUDP <=> dUTP. Reaction R02331 (nme6, 117540287, nme3, nme4, 117549106, nme7, ak9), as in step 8 of module M00053.
Step 3: dUTP => dUMP. dUTP + H2O <=> dUMP + Diphosphate (R02100, EC 3.6.1.23). Catalysed by dUTP diphosphatase: dut (117549258).
Step 4: dUMP => dTMP. dUMP + 5,10-Methylenetetrahydrofolate <=> Dihydrofolate + dTMP (R02101, EC 2.1.1.45). Catalysed by thymidylate synthase: tyms (117544799).
Step 5: dTMP => dTDP. ATP + dTMP <=> ADP + dTDP (R02094, EC 2.7.4.9). Catalysed by dTMP kinase: dtymk (117559036).
Step 6: dTDP <=> dTTP. ATP + dTDP <=> ADP + dTTP (R02093, EC 2.7.4.6). Catalysed by nucleoside-diphosphate kinase: nme6, 117540287, nme3, nme4, 117549106, nme7; adenylate/nucleoside-diphosphate kinase: ak9.

[Adenine ribonucleotide biosynthesis, IMP => ADP,ATP (module M00049, complete in this genome)]
Step 1: IMP => N6-(1,2-Dicarboxyethyl)-AMP. GTP + IMP + L-Aspartate <=> GDP + Orthophosphate + N6-(1,2-Dicarboxyethyl)-AMP (R01135, EC 6.3.4.4). Catalysed by adenylosuccinate synthase: adss1 (117550198), adss2l (117552884), adss2 (117560820).
Step 2: N6-(1,2-Dicarboxyethyl)-AMP => AMP. N6-(1,2-Dicarboxyethyl)-AMP <=> Fumarate + AMP (R01083, EC 4.3.2.2). Catalysed by adenylosuccinate lyase: adsl (117535519).
Step 3: AMP <=> ADP. ATP + AMP <=> 2 ADP (R00127, EC 2.7.4.3). Catalysed by adenylate kinase: ak2 (117536647), ak1 (117539158), ak5 (117540844), ak4 (117542646), 117542829, 117555678, 117558539, 117563084; adenylate kinase: ak6 (117534974); adenylate/nucleoside-diphosphate kinase: ak9. Alternatively: Nucleoside triphosphate + AMP <=> NDP + ADP (R00333, EC 2.7.4.10). Catalysed by nucleoside-triphosphate--adenylate kinase: ak3 (117534114).
Step 4: ADP <=> ATP. ATP + NDP <=> ADP + Nucleoside triphosphate (R00331, EC 2.7.4.6). Catalysed by nucleoside-diphosphate kinase: nme6, 117540287, nme3, nme4, 117549106, nme7; adenylate/nucleoside-diphosphate kinase: ak9.

[Guanine ribonucleotide biosynthesis, IMP => GDP,GTP (module M00050, complete in this genome)]
Step 1: IMP => Xanthosine 5'-phosphate. IMP + NAD+ + H2O <=> Xanthosine 5'-phosphate + NADH + H+ (R01130, EC 1.1.1.205). Catalysed by IMP dehydrogenase: impdh2 (117541762), impdh1a (117545764), 117559144.
Step 2: Xanthosine 5'-phosphate => GMP. ATP + Xanthosine 5'-phosphate + Ammonia <=> AMP + Diphosphate + GMP (R01230, EC 6.3.5.2). Catalysed by GMP synthase (glutamine-hydrolysing): gmps (117551655). Alternatively: ATP + Xanthosine 5'-phosphate + L-Glutamine + H2O <=> AMP + Diphosphate + GMP + L-Glutamate (R01231, EC 6.3.5.2). Catalysed by GMP synthase (glutamine-hydrolysing): gmps.
Step 3: GMP <=> GDP. ATP + GMP <=> ADP + GDP (R00332, EC 2.7.4.8). Catalysed by guanylate kinase: guk1b (117557179), guk1a (117558475).
Step 4: GDP <=> GTP. ATP + GDP <=> ADP + GTP (R00330, EC 2.7.4.6). Catalysed by nucleoside-diphosphate kinase: nme6, 117540287, nme3, nme4, 117549106, nme7; adenylate/nucleoside-diphosphate kinase: ak9.

[Pyrimidine ribonucleotide biosynthesis, UMP => UDP/UTP,CDP/CTP (module M00052, complete in this genome)]
Step 1: UMP <=> UDP. ATP + UMP <=> ADP + UDP (R00158, EC 2.7.4.14). Catalysed by UMP-CMP kinase: cmpk1 (117545601); UMP-CMP kinase 2, mitochondrial: cmpk2 (117550063).
Step 2: UDP <=> UTP. ATP + UDP <=> ADP + UTP (R00156, EC 2.7.4.6). Catalysed by nucleoside-diphosphate kinase: nme6, 117540287, nme3, nme4, 117549106, nme7; adenylate/nucleoside-diphosphate kinase: ak9.
Step 3: UTP => CTP. ATP + UTP + Ammonia <=> ADP + Orthophosphate + CTP (R00571, EC 6.3.4.2). Catalysed by CTP synthase: 117557476, ctps1a (117559962). Alternatively: ATP + UTP + L-Glutamine + H2O <=> ADP + Orthophosphate + CTP + L-Glutamate (R00573, EC 6.3.4.2). Catalysed by CTP synthase: 117557476, ctps1a.
Step 4: CTP <=> CDP. ATP + CDP <=> ADP + CTP (R00570, EC 2.7.4.6). Catalysed by nucleoside-diphosphate kinase: nme6, 117540287, nme3, nme4, 117549106, nme7; adenylate/nucleoside-diphosphate kinase: ak9.

[Adenine ribonucleotide degradation, AMP => Urate (module M00958, partly present)]
Step 1: AMP => IMP. AMP + H2O <=> IMP + Ammonia (R00181, EC 3.5.4.6). Catalysed by AMP deaminase: ampd1 (117532828), ampd3a (117533280), ampd2b (117542035), 117547400, 117551079, ampd3b (117554969).
Step 2: IMP => Inosine. IMP + H2O <=> Inosine + Orthophosphate (R01126, EC 3.1.3.5). Catalysed by 5'-nucleotidase: nt5c1aa (117532464), nt5c2b (117561628); 5'-nucleotidase: 117550006, 117560232.
Step 3: From the substrate of step 1: AMP => Adenosine. AMP + H2O <=> Adenosine + Orthophosphate (R00183, EC 3.1.3.5). Catalysed by 5'-nucleotidase: nt5c1aa, nt5c2b; 5'-nucleotidase: 117550006, 117560232.
Step 4: Adenosine => Inosine. Adenosine + H2O <=> Inosine + Ammonia (R01560, EC 3.5.4.4). Catalysed by adenosine deaminase: ada (117537403); purine-nucleoside/S-methyl-5'-thioadenosine phosphorylase / adenosine deaminase: 117553338; adenosine deaminase CECR1: ada2a (117550827), ada2b (117559177).
Step 5: Inosine <=> Hypoxanthine. Inosine + Orthophosphate <=> Hypoxanthine + alpha-D-Ribose 1-phosphate (R01863, EC 2.4.2.1). Catalysed by purine-nucleoside phosphorylase: pnp4b (117535463), pnp4a (117539443), pnp6 (117539672), pnp5a (117555527); purine-nucleoside/S-methyl-5'-thioadenosine phosphorylase / adenosine deaminase: 117553338.
Step 6: Hypoxanthine => Xanthine. Reaction R01768 or R01769. No gene is listed for this step.
Step 7: Xanthine => Urate. Reaction R02103 or R02107. No gene is listed for this step.

[Guanine ribonucleotide degradation, GMP => Urate (module M00959, partly present)]
Step 1: GMP => Guanosine. GMP + H2O <=> Guanosine + Orthophosphate (R01227, EC 3.1.3.5). Catalysed by 5'-nucleotidase: nt5c1aa, nt5c2b; 5'-nucleotidase: 117550006, 117560232.
Step 2: Guanosine <=> Guanine. Guanosine + Orthophosphate <=> Guanine + alpha-D-Ribose 1-phosphate (R02147, EC 2.4.2.1). Catalysed by purine-nucleoside phosphorylase: pnp4b, pnp4a, pnp6, pnp5a; purine-nucleoside/S-methyl-5'-thioadenosine phosphorylase / adenosine deaminase: 117553338.
Step 3: Guanine => Xanthine. Guanine + H2O <=> Xanthine + Ammonia (R01676, EC 3.5.4.3). Catalysed by guanine deaminase: gda (117560998).
Step 4: Xanthine => Urate. Reaction R02103 or R02107. No gene is listed for this step.

[Further reactions]
  ADP => AMP. ADP + H2O <=> AMP + Orthophosphate (R00122, EC 3.6.1.5). Catalysed by apyrase: entpd3 (117537467), entpd1 (117543993).
  Hypoxanthine => IMP. IMP + Diphosphate <=> Hypoxanthine + 5-Phospho-alpha-D-ribose 1-diphosphate (R01132, EC 2.4.2.8). Catalysed by hypoxanthine phosphoribosyltransferase: hprt1l (117545733), hprt1 (117550731).
  GDP => GMP. GDP + H2O <=> GMP + Orthophosphate (R00328, EC 3.6.1.5, 3.6.1.6). Catalysed by apyrase: entpd3, entpd1; ectonucleoside triphosphate diphosphohydrolase 5/6: entpd5a (117550025), entpd6 (117551851), entpd5b (117554194); soluble calcium-activated nucleotidase 1: cant1a (117548689), cant1b (117561722); ectonucleoside triphosphate diphosphohydrolase 4: entpd4 (117561145).
  GMP => IMP. IMP + Ammonia + NADP+ <=> GMP + NADPH + H+ (R01134, EC 1.7.1.7). Catalysed by GMP reductase: gmpr (117536178), gmpr2 (117539233).
  Deoxyguanosine => dGMP. ATP + Deoxyguanosine <=> ADP + dGMP (R01967, EC 2.7.1.113). Catalysed by deoxycitidine/deoxyadenosine/deoxyguanosine kinase: dck (117561394); deoxyguanosine kinase: dguok (117561166).
  dGMP => Deoxyguanosine. dGMP + H2O <=> Deoxyguanosine + Orthophosphate (R01968, EC 3.1.3.5, 3.1.3.89). Catalysed by 5'-nucleotidase: nt5c1aa, nt5c2b; 5'-deoxynucleotidase: hddc2 (117538540); 5'-nucleotidase: 117550006, 117560232.
  Deoxyguanosine <=> Guanine. Deoxyguanosine + Orthophosphate <=> Guanine + 2-Deoxy-D-ribose 1-phosphate (R01969, EC 2.4.2.1). Catalysed by purine-nucleoside phosphorylase: pnp4b, pnp4a, pnp6, pnp5a.
  Guanine => GMP. GMP + Diphosphate <=> Guanine + 5-Phospho-alpha-D-ribose 1-diphosphate (R01229, EC 2.4.2.8). Catalysed by hypoxanthine phosphoribosyltransferase: hprt1l, hprt1.
  dGMP <=> dGDP. ATP + dGMP <=> ADP + dGDP (R02090, EC 2.7.4.8). Catalysed by guanylate kinase: guk1b, guk1a.
  CDP => CMP. CDP + H2O <=> CMP + Orthophosphate (R00514, EC 3.6.1.5). Catalysed by apyrase: entpd3, entpd1.
  UMP => Uridine. UMP + H2O <=> Uridine + Orthophosphate (R00963, EC 3.1.3.5). Catalysed by 5'-nucleotidase: nt5c1aa, nt5c2b; 5'-nucleotidase: 117550006, 117560232.
  Uridine => UMP. ATP + Uridine <=> ADP + UMP (R00964, EC 2.7.1.48). Catalysed by uridine kinase: si:ch211-243j20.2 (117535922), uckl1b (117540688), uck2b (117545472), uck2a (117559021), uck1 (117560204).
  Uridine => UMP. GTP + Uridine <=> GDP + UMP (R00968, EC 2.7.1.48). Catalysed by uridine kinase: si:ch211-243j20.2, uckl1b, uck2b, uck2a, uck1.
  Uridine <=> Uracil. Uridine + Orthophosphate <=> Uracil + alpha-D-Ribose 1-phosphate (R01876, EC 2.4.2.3). Catalysed by uridine phosphorylase: upp1 (117553875), upp2 (117556864).
  CMP => Cytidine. CMP + H2O <=> Cytidine + Orthophosphate (R00511, EC 3.1.3.5). Catalysed by 5'-nucleotidase: nt5c1aa, nt5c2b; 5'-nucleotidase: 117550006, 117560232.
  Cytidine => CMP. ATP + Cytidine <=> ADP + CMP (R00513, EC 2.7.1.48). Catalysed by uridine kinase: si:ch211-243j20.2, uckl1b, uck2b, uck2a, uck1.
  CMP <=> CDP. ATP + CMP <=> ADP + CDP (R00512, EC 2.7.4.14). Catalysed by UMP-CMP kinase: cmpk1; UMP-CMP kinase 2, mitochondrial: cmpk2.
  Cytidine => CMP. GTP + Cytidine <=> GDP + CMP (R00517, EC 2.7.1.48). Catalysed by uridine kinase: si:ch211-243j20.2, uckl1b, uck2b, uck2a, uck1.
  Cytidine => Uridine. Cytidine + H2O <=> Uridine + Ammonia (R01878, EC 3.5.4.5). Catalysed by cytidine deaminase: zgc:103586 (117539218), cdab (117547516).
  dCTP => dCMP. dCTP + H2O <=> dCMP + Diphosphate (R01668, EC 3.6.1.12). Catalysed by dCTP diphosphatase: dctpp1 (117556199).
  dCMP => dUMP. dCMP + H2O <=> dUMP + Ammonia (R01663, EC 3.5.4.12). Catalysed by dCMP deaminase: dctd (117551597).
  dUMP => dUDP. ATP + dUMP <=> ADP + dUDP (R02098, EC 2.7.4.9). Catalysed by dTMP kinase: dtymk.
  dUMP => Deoxyuridine. dUMP + H2O <=> Deoxyuridine + Orthophosphate (R02102, EC 3.1.3.5, 3.1.3.89). Catalysed by 5'-nucleotidase: nt5c1aa, nt5c2b; 5'-deoxynucleotidase: hddc2; 5'-nucleotidase: 117550006, 117560232.
  Deoxyuridine => dUMP. ATP + Deoxyuridine <=> ADP + dUMP (R02099, EC 2.7.1.21). Catalysed by thymidine kinase: tk2 (117550842), tk1 (117561666).
  dCMP => Deoxycytidine. dCMP + H2O <=> Deoxycytidine + Orthophosphate (R01664, EC 3.1.3.5, 3.1.3.89). Catalysed by 5'-nucleotidase: nt5c1aa, nt5c2b; 5'-deoxynucleotidase: hddc2; 5'-nucleotidase: 117550006, 117560232.
  Deoxycytidine => dCMP. ATP + Deoxycytidine <=> ADP + dCMP (R01666, EC 2.7.1.74). Catalysed by deoxycitidine/deoxyadenosine/deoxyguanosine kinase: dck.
  dCMP <=> dCDP. ATP + dCMP <=> ADP + dCDP (R01665, EC 2.7.4.14). Catalysed by UMP-CMP kinase: cmpk1; UMP-CMP kinase 2, mitochondrial: cmpk2.
  Deoxycytidine => Deoxyuridine. Deoxycytidine + H2O <=> Deoxyuridine + Ammonia (R02485, EC 3.5.4.5). Catalysed by cytidine deaminase: zgc:103586, cdab.
  dTMP => Thymidine. dTMP + H2O <=> Thymidine + Orthophosphate (R01569, EC 3.1.3.5, 3.1.3.89). Catalysed by 5'-nucleotidase: nt5c1aa, nt5c2b; 5'-deoxynucleotidase: hddc2; 5'-nucleotidase: 117550006, 117560232.
  Thymidine => dTMP. ATP + Thymidine <=> ADP + dTMP (R01567, EC 2.7.1.21). Catalysed by thymidine kinase: tk2, tk1.
  Thymidine <=> Thymine. Thymidine + Orthophosphate <=> Thymine + 2-Deoxy-D-ribose 1-phosphate (R01570, EC 2.4.2.4). Catalysed by thymidine phosphorylase: tymp (117558980).
  dTDP => dTMP. dTDP + H2O <=> dTMP + Orthophosphate (R02092, EC 3.6.1.5). Catalysed by apyrase: entpd3, entpd1.
  dTTP => dTDP. dTTP + H2O <=> dTDP + Orthophosphate (R02095, EC 3.6.1.5). Catalysed by apyrase: entpd3, entpd1.
  dTTP => dTMP. dTTP + H2O <=> dTMP + Diphosphate (R11323, EC 3.6.1.9, 3.6.1.-). Catalysed by ectonucleotide pyrophosphatase/phosphodiesterase family member 1/3: 117553715, enpp1 (117562347); putative bifunctional nucleoside triphosphate pyrophosphatase / methyltransferase: asmtl (117544515).
  Adenosine <=> AMP. ATP + Adenosine <=> ADP + AMP (R00185, EC 2.7.1.20). Catalysed by adenosine kinase: adka (117536771), adkb (117543280).
  Adenosine <=> Adenine. Adenosine + Orthophosphate <=> Adenine + alpha-D-Ribose 1-phosphate (R01561, EC 2.4.2.1). Catalysed by purine-nucleoside phosphorylase: pnp4b, pnp4a, pnp6, pnp5a; purine-nucleoside/S-methyl-5'-thioadenosine phosphorylase / adenosine deaminase: 117553338.
  Xanthine => Xanthosine 5'-phosphate. Xanthosine 5'-phosphate + Diphosphate <=> Xanthine + 5-Phospho-alpha-D-ribose 1-diphosphate (R02142, EC 2.4.2.8). Catalysed by hypoxanthine phosphoribosyltransferase: hprt1l, hprt1.
  Xanthosine 5'-phosphate => Xanthosine. Xanthosine 5'-phosphate + H2O <=> Xanthosine + Orthophosphate (R02719, EC 3.1.3.5). Catalysed by 5'-nucleotidase: nt5c1aa, nt5c2b; 5'-nucleotidase: 117550006, 117560232.
  Xanthosine <=> Xanthine. Xanthosine + Orthophosphate <=> Xanthine + alpha-D-Ribose 1-phosphate (R02297, EC 2.4.2.1). Catalysed by purine-nucleoside phosphorylase: pnp4b, pnp4a, pnp6, pnp5a.
  ATP => ADP. ATP + H2O <=> ADP + Orthophosphate (R00086, EC 3.6.1.15, 3.6.1.5). Catalysed by apyrase: entpd3, entpd1; nucleoside-triphosphatase: ntpcr (117562700).
  ATP => AMP. ATP + H2O <=> AMP + Diphosphate (R00087, EC 3.6.1.9). Catalysed by ectonucleotide pyrophosphatase/phosphodiesterase family member 1/3: 117553715, enpp1.
  GTP => GDP. GTP + H2O <=> GDP + Orthophosphate (R00335, EC 3.6.1.5). Catalysed by apyrase: entpd3, entpd1.
  GTP => GMP. GTP + H2O <=> GMP + Diphosphate (R00426, EC 3.6.1.9). Catalysed by ectonucleotide pyrophosphatase/phosphodiesterase family member 1/3: 117553715, enpp1.
  UTP => UDP. UTP + H2O <=> UDP + Orthophosphate (R00159, EC 3.6.1.5). Catalysed by apyrase: entpd3, entpd1.
  UTP => UMP. UTP + H2O <=> UMP + Diphosphate (R00662, EC 3.6.1.9, 3.6.1.-). Catalysed by ectonucleotide pyrophosphatase/phosphodiesterase family member 1/3: 117553715, enpp1; putative bifunctional nucleoside triphosphate pyrophosphatase / methyltransferase: asmtl.
  CTP => CMP. CTP + H2O <=> CMP + Diphosphate (R00515, EC 3.6.1.9, 3.6.1.-). Catalysed by ectonucleotide pyrophosphatase/phosphodiesterase family member 1/3: 117553715, enpp1; putative bifunctional nucleoside triphosphate pyrophosphatase / methyltransferase: asmtl.
  CTP => CDP. CTP + H2O <=> CDP + Orthophosphate (R00569, EC 3.6.1.5). Catalysed by apyrase: entpd3, entpd1.
  XTP => Xanthosine 5'-phosphate. XTP + H2O <=> Xanthosine 5'-phosphate + Diphosphate (R02720, EC 3.6.1.66). Catalysed by XTP/dITP diphosphohydrolase: itpa (117555050).
  dIDP <=> dITP. ATP + dIDP <=> ADP + dITP (R03530, EC 2.7.4.6). Catalysed by nucleoside-diphosphate kinase: nme6, 117540287, nme3, nme4, 117549106, nme7; adenylate/nucleoside-diphosphate kinase: ak9.
  dITP => 2'-Deoxyinosine 5'-phosphate. dITP + H2O <=> 2'-Deoxyinosine 5'-phosphate + Diphosphate (R03531, EC 3.6.1.66). Catalysed by XTP/dITP diphosphohydrolase: itpa.
  2'-Deoxyinosine 5'-phosphate => Deoxyinosine. 2'-Deoxyinosine 5'-phosphate + H2O <=> Deoxyinosine + Orthophosphate (R12958, EC 3.1.3.5, 3.1.3.89). Catalysed by 5'-nucleotidase: nt5c1aa, nt5c2b; 5'-deoxynucleotidase: hddc2; 5'-nucleotidase: 117550006, 117560232.
  Deoxyinosine <=> Hypoxanthine. Deoxyinosine + Orthophosphate <=> Hypoxanthine + 2-Deoxy-D-ribose 1-phosphate (R02748, EC 2.4.2.1). Catalysed by purine-nucleoside phosphorylase: pnp4b, pnp4a, pnp6, pnp5a.
  dIDP => 2'-Deoxyinosine 5'-phosphate. dIDP + H2O <=> 2'-Deoxyinosine 5'-phosphate + Orthophosphate (R10235, EC 3.6.1.64). Catalysed by U8 snoRNA-decapping enzyme: zgc:103759 (117532873).
  ITP => IDP. ITP + H2O <=> IDP + Orthophosphate (R00719, EC 3.6.1.5). Catalysed by apyrase: entpd3, entpd1.
  IDP <=> ITP. ATP + IDP <=> ADP + ITP (R00722, EC 2.7.4.6). Catalysed by nucleoside-diphosphate kinase: nme6, 117540287, nme3, nme4, 117549106, nme7; adenylate/nucleoside-diphosphate kinase: ak9.
  IDP => IMP. IDP + H2O <=> IMP + Orthophosphate (R00961, EC 3.6.1.5, 3.6.1.6, 3.6.1.64). Catalysed by apyrase: entpd3, entpd1; ectonucleoside triphosphate diphosphohydrolase 5/6: entpd5a, entpd6, entpd5b; soluble calcium-activated nucleotidase 1: cant1a, cant1b; ectonucleoside triphosphate diphosphohydrolase 4: entpd4; U8 snoRNA-decapping enzyme: zgc:103759.
  dAMP <=> dADP. ATP + dAMP <=> ADP + dADP (R01547, EC 2.7.4.3). Catalysed by adenylate kinase: ak2, ak1, ak5, ak4, 117542829, 117555678, 117558539, 117563084; adenylate kinase: ak6; adenylate/nucleoside-diphosphate kinase: ak9.
  dAMP => Deoxyadenosine. dAMP + H2O <=> Deoxyadenosine + Orthophosphate (R02088, EC 3.1.3.5, 3.1.3.89). Catalysed by 5'-nucleotidase: nt5c1aa, nt5c2b; 5'-deoxynucleotidase: hddc2; 5'-nucleotidase: 117550006, 117560232.
  Deoxyadenosine => dAMP. ATP + Deoxyadenosine <=> ADP + dAMP (R02089, EC 2.7.1.76). Catalysed by deoxycitidine/deoxyadenosine/deoxyguanosine kinase: dck.
  Deoxyadenosine => Deoxyinosine. Deoxyadenosine + H2O <=> Deoxyinosine + Ammonia (R02556, EC 3.5.4.4). Catalysed by adenosine deaminase: ada; adenosine deaminase CECR1: ada2a, ada2b.
  Deoxyadenosine <=> Adenine. Deoxyadenosine + Orthophosphate <=> Adenine + 2-Deoxy-D-ribose 1-phosphate (R02557, EC 2.4.2.1). Catalysed by purine-nucleoside phosphorylase: pnp4b, pnp4a, pnp6, pnp5a.

[Modules complete in this genome]
  Adenine ribonucleotide biosynthesis, IMP => ADP,ATP (M00049)
  Guanine ribonucleotide biosynthesis, IMP => GDP,GTP (M00050)
  Pyrimidine ribonucleotide biosynthesis, UMP => UDP/UTP,CDP/CTP (M00052)
  Deoxyribonucleotide biosynthesis, ADP/GDP/CDP/UDP => dATP/dGTP/dCTP/dUTP (M00053)
  Pyrimidine deoxyribonucleotide biosynthesis, UDP => dTTP (M00938)
